Organism: Bos taurus
Category: Metabolic
Propagated by homology from PW039369

Description:
A triglyceride (TG, triacylglycerol, TAG, or triacylglyceride) is an ester derived from glycerol and three fatty acids. Triglycerides are the main constituents of body fat in humans and other animals, as well as vegetable fat. They are also present in the blood to enable the bidirectional transference of adipose fat and blood glucose from the liver, and are a major component of human skin oils (Wikipedia). De novo biosynthesis of triglycerides is also known as the phosphatidic acid pathway, and it is mainly associated with the liver and adipose tissue. All membrane-localized enzymes are coloured dark green in the image. First, dihydroxyacetone phosphate (or glycerone phosphate) from glycolysis is used by the cytosolic enzyme glycerol-3-phosphate dehydrogenase [NAD(+)] to synthesize sn-glycerol 3-phosphate. Second, the mitochondrial outer membrane enzyme glycerol-3-phosphate acyltransferase esterifies an acyl-group to the sn-1 position of sn-glycerol 3-phosphate to form 1-acyl-sn-glycerol 3-phosphate (lysophosphatidic acid or LPA). The next three steps are localized to the endoplasmic reticulum membrane. The enzyme 1-acyl-sn-glycerol-3-phosphate acyltransferase converts LPA into phosphatidic acid (1,2-diacyl-sn-glycerol 3-phosphate) by esterifying an acyl-group to the sn-2 position of the glycerol backbone. Next, magnesium-dependent phosphatidate phosphatase catalyzes the conversion of phosphatidic acid into diacylglycerol. Last, the enzyme diacylglycerol O-acyltransferase synthesizes triacylglycerol from diacylglycerol and a fatty acyl-CoA.

Steps:
1. NADH + Dihydroxyacetone phosphate + Hydrogen Ion => NAD + Glycerol 3-phosphate; catalyst: Glycerol-3-phosphate dehydrogenase [NAD(+)], cytoplasmic (GPD1)
2. Anteisoheneicosanoyl-CoA + Glycerol 3-phosphate => Coenzyme A + LPA(a-21:0/0:0); catalyst: Dihydroxyacetone phosphate acyltransferase (GNPAT)
3. Transport: LPA(a-21:0/0:0) [Mitochondrial Outer Membrane] => LPA(a-21:0/0:0) [Endoplasmic Reticulum Membrane]
4. Isotetradecanoyl-CoA + LPA(a-21:0/0:0) => Coenzyme A + PA(a-21:0/i-14:0); catalyst: 1-acyl-sn-glycerol-3-phosphate acyltransferase alpha (AGPAT1)
5. Water + PA(a-21:0/i-14:0) => DG(a-21:0/i-14:0/0:0) + Phosphate; catalyst: Lipin 1 (LPIN1)
6. Isopentadecanoyl-CoA + DG(a-21:0/i-14:0/0:0) => Coenzyme A + TG(a-21:0/i-14:0/i-15:0); catalyst: Diacylglycerol O-acyltransferase 1 (DGAT1)

Linked pathways:
Glycolysis via Dihydroxyacetone phosphate

Proteins:
Glycerol-3-phosphate dehydrogenase [NAD(+)], cytoplasmic (GPD1, Q5EA88); Dihydroxyacetone phosphate acyltransferase (GNPAT, A4IF87); Lipin 1 (LPIN1, E1BPE8); Diacylglycerol O-acyltransferase 1 (DGAT1, Q8MK44); 1-acyl-sn-glycerol-3-phosphate acyltransferase alpha (AGPAT1, Q95JH2)

Metabolites:
Anteisoheneicosanoyl-CoA; Coenzyme A; DG(a-21:0/i-14:0/0:0); Dihydroxyacetone phosphate; Glycerol 3-phosphate; Hydrogen Ion; Isopentadecanoyl-CoA; Isotetradecanoyl-CoA; LPA(a-21:0/0:0); NAD; NADH; PA(a-21:0/i-14:0); Phosphate; TG(a-21:0/i-14:0/i-15:0); Water

References:
PMID 8944226

Pathway: De Novo Triacylglycerol Biosynthesis TG(a-21:0/i-14:0/i-15:0) (SMP0110612, PW111655)